Cysteine and methionine metabolism in Orientia tsutsugamushi
Subsystem of 784.27 (emmamglass/PATHGENN), a genome-scale metabolic model of Orientia tsutsugamushi. It holds 8 reactions and 7 genes.
The model file names no subsystems; reactions are grouped by the subsystem or pathway that their identifiers have in BiGG, VMH, KEGG or MetaCyc, so a group may be only a fragment of its pathway.
Gene identifiers with a prefix, such as pey:EE896_21945, appear to be sequence matches in KEGG and can belong to other species.

1. DNA (cytosine-5-)-methyltransferase, EC 2.1.1.37
   DNA cytosine + S-Adenosyl-L-methionine <-> DNA 5-methylcytosine + S-Adenosyl-homocysteine + H+  (cytosol)
   Genes: pey:EE896_21945 or plh:VT85_23895

2. (R)-2-hydroxyacid:NAD+ oxidoreductase, EC 1.1.1.272, 1.1.1.337
   (2R)-3-Sulfolactate + NAD <-> 3-Sulfopyruvate + NADH + H+  (cytosol)
   Genes: ots:OTBS_1845

3. L-Cysteate:2-oxoglutarate aminotransferase, EC 2.6.1.1
   L-Cysteate + 2-Oxoglutarate <-> L-Glutamate + 3-Sulfopyruvate  (cytosol)
   Genes: ott:OTT_1170

4. 3-Sulfino-L-Alanine:2-Oxoglutarate Aminotransferase, EC 2.6.1.1
   3-Sulfinoalanine + 2-Oxoglutarate <-> 3-Sulfinopyruvate + L-Glutamate  (cytosol)
   Genes: ott:OTT_1170

5. CGT, EC 2.6.1.1, 2.6.1.3
   Mercaptopyruvate + L-Glutamate <-> L-Cysteine + 2-Oxoglutarate  (cytosol)
   Genes: ott:OTT_1170

6. Cysteine Synthase, EC 2.5.1.47, 2.5.1.65
   H2S + O-Acetyl-L-serine -> Acetate + L-Cysteine  (cytosol)
   Genes: thap:FNC98_15825

7. 5-Methyltetrahydrofolate:L-homocysteine S-methyltransferase, EC 2.1.1.13
   Homocysteine + 5-Methyltetrahydrofolate <-> L-Methionine + Tetrahydrofolate  (cytosol)
   Genes: daa:AKL17_2636

8. L-Methionine methanethiol-lyase (deaminating), EC 4.4.1.11
   H2O + L-Methionine -> MTTL + NH3 + 2-Oxobutyrate  (cytosol)
   Genes: cbi:CLJ_B0032